Pentose phosphate pathway in Eubacterium sp. CAG:251
Subsystem of 1262886.0 (lanl/friendlyNets), a genome-scale metabolic model of Eubacterium sp. CAG:251. It holds 9 reactions and 11 genes.
The model file names no subsystems; reactions are grouped by the subsystem or pathway that their identifiers have in BiGG, VMH, KEGG or MetaCyc, so a group may be only a fragment of its pathway.

- 2-keto-3-deoxygluconate + ATP -> ADP + H+ + 2-Keto-3-deoxy-6-phosphogluconate in the cytosol. ATP:2-dehydro-3-deoxy-D-gluconate 6-phosphotransferase (EC 2.7.1.178, 2.7.1.45), encoded by CDC32786.1.
- 2-Keto-3-deoxy-6-phosphogluconate <-> Pyruvate + Glyceraldehyde3-phosphate in the cytosol. 2-dehydro-3-deoxy-D-gluconate-6-phosphate D-glyceraldehyde-3-phosphate-lyase (EC 4.1.2.-, 4.1.2.14), encoded by CDC32787.1.
- deoxyribose-5-phosphate <-> Acetaldehyde + Glyceraldehyde3-phosphate in the cytosol. 2-deoxy-D-ribose-5-phosphate acetaldehyde-lyase (D-glyceraldehyde-3-phosphate-forming) (EC 4.1.2.4), encoded by CDC32903.1.
- Sedoheptulose7-phosphate + Glyceraldehyde3-phosphate <-> ribose-5-phosphate + D-Xylulose5-phosphate in the cytosol. Sedoheptulose-7-phosphate:D-glyceraldehyde-3-phosphate glycolaldehyde transferase (EC 2.2.1.1), encoded by CDC32478.1 or CDC33114.1 or CDC32479.1 or CDC33113.1.
- ribose-5-phosphate <-> D-Ribulose5-phosphate in the cytosol. D-ribose-5-phosphate aldose-ketose-isomerase (EC 5.3.1.6), encoded by CDC32351.1.
- D-Ribulose5-phosphate <-> D-Xylulose5-phosphate in the cytosol. D-Ribulose-5-phosphate 3-epimerase (EC 5.1.3.1), encoded by CDC33467.1.
- ATP + ribose-5-phosphate <-> AMP + H+ + PRPP in the cytosol. ATP:D-ribose-5-phosphate diphosphotransferase (EC 2.7.6.1), encoded by CDC32211.1.
- Ribose 1-phosphate <-> ribose-5-phosphate in the cytosol. D-Ribose 1,5-phosphomutase (EC 5.4.2.2, 5.4.2.7), encoded by CDC32902.1.
- deoxyribose-1-phosphate <-> deoxyribose-5-phosphate in the cytosol. 2-Deoxy-D-ribose 1-phosphate 1,5-phosphomutase (EC 5.4.2.7), encoded by CDC32902.1.

Genes: CDC32787.1, CDC32351.1, CDC32786.1, CDC33467.1, CDC32902.1, CDC32903.1, CDC32211.1, CDC32478.1, CDC33114.1, CDC32479.1, CDC33113.1